Reactions with no subsystem in an organism or community that the file does not name
Subsystem of tyellowstonii (SophiaSantos/DesignOptimizationMicrobialCommunities), a genome-scale metabolic model of an organism or community that the file does not name. It holds 66 reactions.

1. Molybdoenzyme molybdenum cofactor + GTP <=> Guanylyl molybdenum cofactor + Diphosphate
   Molybdoenzyme molybdenum cofactor + GTP <=> Diphosphate + Guanylyl molybdenum cofactor  (cytoplasmic)

2. 0.1 Guanylyl molybdenum cofactor + 0.1 Spermidine + 0.1 Riboflavin + 0.1 NADPH + 0.1 NAD+ + 0.1 CoA + 0.1 S-Adenosyl-L-methionine + 0.1 Pyridoxal phosphate + 0.1 FAD + 0.1 Thiamine + 0.1 Glutathione + 0.1 FMN + 0.1 Tetrahydrofolate + 0.1 Biotin + 0.1 Putrescine + 0.1 Menaquinone => e-Cofactor
   0.147 Spermidine + 0.147 Menaquinone + 0.147 NADPH + 0.147 Tetrahydrofolate + 0.147 FAD + 0.147 Biotin + 0.147 NAD+ + 0.147 Thiamine + 0.147 FMN + 0.147 Glutathione + 0.147 Putrescine + 0.147 CoA + 0.147 S-Adenosyl-L-methionine + 0.147 Pyridoxal phosphate + 0.147 Guanylyl molybdenum cofactor + 0.147 Riboflavin => e-Cofactor  (cytoplasmic)

3. 56.88 ATP + 56.88 H2O + 0.533 e-Protein + 0.027 e-DNA + 0.136 e-RNA + 0.10 e-Cofactor + 0.107 e-Lipid + 0.029 e-Carbohydrate + 0.068 e-Cell_Wall => 56.88 Orthophosphate + 56.88 ADP + 56.88 H+ + e-Biomass
   0.068 e-Cell_Wall + 0.136 e-RNA + 0.029 e-Carbohydrate + 0.107 e-Lipid + 56.88 ATP + 56.88 H2O + 0.027 e-DNA + 0.1 e-Cofactor + 0.533 e-Protein => 56.88 ADP + e-Biomass + 56.88 Orthophosphate + 56.88 H+  (cytoplasmic)

4. 0.5560762173479377 dCTP + 1.0673300197176279 dTTP + 0.5490531717591767 dGTP + 1.065644553415493 dATP => 3.238103962240235 PPI + 1 e-DNA
   0.549053 dGTP + 1.06733 dTTP + 0.556076 dCTP + 1.06564 dATP => 3.2381 Diphosphate + e-DNA  (cytoplasmic)

5. Hydrogen sulfide + L-Aspartate 4-semialdehyde + 2 Reduced ferredoxin + 2 H+ <=> L-Homocysteine + H2O + 2 Oxidized ferredoxin
   L-Aspartate 4-semialdehyde + 2 Reduced ferredoxin + 2 H+ + Hydrogen sulfide <=> L-Homocysteine + 2 Oxidized ferredoxin + H2O  (cytoplasmic)

6. 2 NAD+ + Lactate + 2 Reduced ferredoxin <=> 2 NADH + Pyruvate + 2 Oxidized ferredoxin
   Lactate + 2 Reduced ferredoxin + 2 NAD+ <=> 2 Oxidized ferredoxin + 2 NADH + Pyruvate  (cytoplasmic)

7. 2 Reduced ferredoxin + NADP+ + H+ <=> 2 Oxidized ferredoxin + NADPH
   NADP+ + 2 Reduced ferredoxin + H+ <=> NADPH + 2 Oxidized ferredoxin  (cytoplasmic)

8. 2-Iminopropanoate + H2O <=> Pyruvate + Ammonia
   H2O + 2-Iminopropanoate <=> Ammonia + Pyruvate  (cytoplasmic)

9. (S)-2-Acetolactate + Thiamin diphosphate <=> 2-(alpha-Hydroxyethyl)thiamine diphosphate + Pyruvate
   (S)-2-Acetolactate + Thiamin diphosphate <=> 2-(alpha-Hydroxyethyl)thiamine diphosphate + Pyruvate  (cytoplasmic)

10. 2-Oxobutanoate + 2-(alpha-Hydroxyethyl)thiamine diphosphate <=> (S)-2-Aceto-2-hydroxybutanoate + Thiamin diphosphate
   2-Oxobutanoate + 2-(alpha-Hydroxyethyl)thiamine diphosphate <=> (S)-2-Aceto-2-hydroxybutanoate + Thiamin diphosphate  (cytoplasmic)

11. D-Xylulose 5-phosphate + Thiamin diphosphate <=> alpha,beta-Dihydroxyethyl-TPP + D-Glyceraldehyde 3-phosphate
   D-Xylulose 5-phosphate + Thiamin diphosphate <=> D-Glyceraldehyde 3-phosphate + alpha,beta-Dihydroxyethyl-TPP  (cytoplasmic)

12. Sedoheptulose 7-phosphate + Thiamin diphosphate <=> alpha,beta-Dihydroxyethyl-TPP + D-Ribose 5-phosphate
   Sedoheptulose 7-phosphate + Thiamin diphosphate <=> D-Ribose 5-phosphate + alpha,beta-Dihydroxyethyl-TPP  (cytoplasmic)

13. 2-Acetolactate + Thiamin diphosphate <=> 2-(alpha-Hydroxyethyl)thiamine diphosphate + Pyruvate
   2-Acetolactate + Thiamin diphosphate <=> 2-(alpha-Hydroxyethyl)thiamine diphosphate + Pyruvate  (cytoplasmic)

14. ITP + Pyruvate <=> IDP + Phosphoenolpyruvate
   ITP + Pyruvate <=> Phosphoenolpyruvate + IDP  (cytoplasmic)

15. ITP + D-Fructose 6-phosphate <=> IDP + D-Fructose 1,6-bisphosphate
   ITP + D-Fructose 6-phosphate <=> D-Fructose 1,6-bisphosphate + IDP  (cytoplasmic)

16. UTP + D-Fructose 6-phosphate <=> UDP + D-Fructose 1,6-bisphosphate
   UTP + D-Fructose 6-phosphate <=> UDP + D-Fructose 1,6-bisphosphate  (cytoplasmic)

17. CTP + D-Fructose 6-phosphate <=> CDP + D-Fructose 1,6-bisphosphate
   CTP + D-Fructose 6-phosphate <=> D-Fructose 1,6-bisphosphate + CDP  (cytoplasmic)

18. Thiamin diphosphate + ADP <=> Thiamin triphosphate + AMP
   ADP + Thiamin diphosphate <=> AMP + Thiamin triphosphate  (cytoplasmic)

19. 4-Amino-5-hydroxymethyl-2-methylpyrimidine diphosphate + 2-[(2R,5Z)-2-Carboxy-4-methylthiazol-5(2H)-ylidene]ethyl phosphate <=> Diphosphate + Thiamin monophosphate + CO2
   4-Amino-5-hydroxymethyl-2-methylpyrimidine diphosphate + 2-[(2R,5Z)-2-Carboxy-4-methylthiazol-5(2H)-ylidene]ethyl phosphate <=> Diphosphate + Thiamin monophosphate + CO2  (cytoplasmic)

20. 0.612260761851863 UTP + 0.7138016307713656 ATP + 0.7605134375878706 CTP + 1.000750741104253 GTP => 1 e-RNA + 3.0873265713153524 PPI
   0.760513 CTP + 0.612261 UTP + 1.00075 GTP + 0.713802 ATP => 3.08733 Diphosphate + e-RNA  (cytoplasmic)

21. 0.3 Octadecanoic acid + 0.6 Hexadecanoic acid + 0.1 Tetradecanoic acid => Fatty acid
   0.092 Tetradecanoic acid + 0.635 Hexadecanoic acid + 0.273 Octadecanoic acid => Fatty acid  (cytoplasmic)

22. ATP + Acyl-carrier protein + Fatty acid => Diphosphate + AMP + Acyl-[acyl-carrier protein]
   Fatty acid + ATP + Acyl-carrier protein => Diphosphate + AMP + Acyl-[acyl-carrier protein]  (cytoplasmic)

23. Acyl-[acyl-carrier protein] + Orthophosphate <=> Acyl phosphate + Acyl-carrier protein
   Orthophosphate + Acyl-[acyl-carrier protein] <=> Acyl phosphate + Acyl-carrier protein  (cytoplasmic)

24. Acyl phosphate + sn-Glycerol 3-phosphate <=> 1-Acyl-sn-glycerol 3-phosphate + Orthophosphate
   Acyl phosphate + sn-Glycerol 3-phosphate <=> Orthophosphate + 1-Acyl-sn-glycerol 3-phosphate  (cytoplasmic)

25. Acyl-[acyl-carrier protein] + Malonyl-[acyl-carrier protein] => 3-Oxoacyl-[acyl-carrier protein] + CO2 + Acyl-carrier protein
   Malonyl-[acyl-carrier protein] + Acyl-[acyl-carrier protein] => CO2 + 3-Oxoacyl-[acyl-carrier protein] + Acyl-carrier protein  (cytoplasmic)

26. ATP + CoA + Fatty acid => Diphosphate + AMP + Acyl-CoA
   CoA + Fatty acid + ATP => Acyl-CoA + Diphosphate + AMP  (cytoplasmic)

27. 0.4 L-Aspartyl-tRNA(Asp) + 0.7 L-Glutamyl-tRNA(Glu) + 0.1 L-Histidyl-tRNA(His) + 0.4 L-Threonyl-tRNA(Thr) + 0.3 L-Tyrosyl-tRNA(Tyr) + 0.5 L-Seryl-tRNA(Ser) + 0.5 L-Valyl-tRNA(Val) + 0.3 L-Prolyl-tRNA(Pro) + 0.1 L-Tryptophanyl-tRNA(Trp) + 0.4 L-Phenylalanyl-tRNA(Phe) + 0.2 Glutaminyl-tRNA + 0.4 L-Asparaginyl-tRNA(Asn) + 0.6 Glycyl-tRNA(Gly) + 0.2 L-Methionyl-tRNA + 0.5 L-Alanyl-tRNA + 0.9 L-Isoleucyl-tRNA(Ile) + 0.1 L-Cysteinyl-tRNA(Cys) + 0.9 L-Leucyl-tRNA + 0.8 L-Lysyl-tRNA => 0.5 tRNA(Ala) + 0.4 tRNA(Asn) + 0.4 tRNA(Asp) + 0.1 tRNA(Cys) + 0.6 tRNA(Gly) + 0.1 tRNA(His) + 0.9 tRNA(Ile) + 0.9 tRNA(Leu) + 0.8 tRNA(Lys) + 0.2 tRNA(Met) + 0.4 tRNA(Phe) + 0.3 tRNA(Pro) + 0.2 tRNA(Gln) + 0.7 tRNA(Glu) + 0.5 tRNA(Val) + 0.5 tRNA(Ser) + 0.4 tRNA(Thr) + 0.1 tRNA(Trp) + 8.8 H2O + 0.3 tRNA(Tyr) + e-Protein
   0.811828 L-Lysyl-tRNA + 0.415944 L-Aspartyl-tRNA(Asp) + 0.14204 L-Histidyl-tRNA(His) + 0.879405 L-Isoleucyl-tRNA(Ile) + 0.699453 L-Glutamyl-tRNA(Glu) + 0.0973883 L-Cysteinyl-tRNA(Cys) + 0.36619 L-Arginyl-tRNA(Arg) + 0.855514 L-Leucyl-tRNA + 0.323 L-Tyrosyl-tRNA(Tyr) + 0.439074 L-Phenylalanyl-tRNA(Phe) + 0.0767293 L-Tryptophanyl-tRNA(Trp) + 0.194835 L-Methionyl-tRNA + 0.542603 L-Alanyl-tRNA + 0.239428 Glutaminyl-tRNA + 0.560835 Glycyl-tRNA(Gly) + 0.381702 L-Asparaginyl-tRNA(Asn) + 0.548407 L-Valyl-tRNA(Val) + 0.336086 L-Prolyl-tRNA(Pro) + 0.410812 L-Threonyl-tRNA(Thr) + 0.507864 L-Seryl-tRNA(Ser) => 0.507864 tRNA(Ser) + 8.82914 H2O + 0.415944 tRNA(Asp) + 0.194835 tRNA(Met) + 0.811828 tRNA(Lys) + 0.0973883 tRNA(Cys) + 0.381702 tRNA(Asn) + 0.548407 tRNA(Val) + 0.0767293 tRNA(Trp) + 0.410812 tRNA(Thr) + 0.560835 tRNA(Gly) + 0.14204 tRNA(His) + 0.323 tRNA(Tyr) + 0.336086 tRNA(Pro) + 0.542603 tRNA(Ala) + 0.699453 tRNA(Glu) + 0.36619 tRNA(Arg) + 0.439074 tRNA(Phe) + 0.855514 tRNA(Leu) + 0.879405 tRNA(Ile) + 0.239428 tRNA(Gln) + e-Protein  (cytoplasmic)

28. 19.9 ATP + 19.9 H2O => 19.9 Orthophosphate + 19.9 ADP
   19.9 ATP + 19.9 H2O => 19.9 ADP + 19.9 Orthophosphate  (cytoplasmic)

29. Maltodextrin + H2O <=> Maltose
   Maltodextrin + H2O <=> Maltose  (cytoplasmic)

30. (2R,3S)-3-Isopropylmalate <=> alpha-Isopropylmalate
   (2R,3S)-3-Isopropylmalate <=> alpha-Isopropylmalate  (cytoplasmic)

31. GDP-4-keto-6-L-deoxygalactose + NADPH + H+ <=> GDP-L-fucose + NADP+
   GDP-4-keto-6-L-deoxygalactose + NADPH + H+ <=> NADP+ + GDP-L-fucose  (cytoplasmic)

32. 3-Phospho-D-glyceroyl phosphate + H2O => 3-Phospho-D-glycerate + Orthophosphate
   3-Phospho-D-glyceroyl phosphate + H2O => Orthophosphate + 3-Phospho-D-glycerate  (cytoplasmic)

33. Diglucosyldiacylglycerol + UDP-glucose <=> Triglucosyldiacylglycerol + UDP
   Diglucosyldiacylglycerol + UDP-glucose <=> Triglucosyldiacylglycerol + UDP  (cytoplasmic)

34. D-Glucose 6-phosphate <=> D-Fructose 6-phosphate
   D-Glucose 6-phosphate <=> D-Fructose 6-phosphate  (cytoplasmic)

35. 16 ATP + 16 H2O + 8 Reduced ferredoxin => 8 e- + 16 Orthophosphate + 16 ADP + 8 Oxidized ferredoxin
   8 Reduced ferredoxin + 16 ATP + 16 H2O => 16 ADP + 8 e- + 16 Orthophosphate + 8 Oxidized ferredoxin  (cytoplasmic)

36. 2 e- + 2 H+ => Hydrogen
   2 e- + 2 H+ => Hydrogen  (cytoplasmic)

37. 7,8-Diaminononanoate + CO2 <=> 8-Amino-7-(carboxyamino)nonanoate
   7,8-Diaminononanoate + CO2 <=> 8-Amino-7-(carboxyamino)nonanoate  (cytoplasmic)

38. 8-Amino-7-(carboxyamino)nonanoate + ATP <=> Dethiobiotin + ADP + Orthophosphate
   ATP + 8-Amino-7-(carboxyamino)nonanoate <=> ADP + Dethiobiotin + Orthophosphate  (cytoplasmic)

39. O-Phospho-4-hydroxy-L-threonine + NAD+ => 3-Amino-2-oxopropyl phosphate + NADH + H+ + CO2
   NAD+ + O-Phospho-4-hydroxy-L-threonine => CO2 + NADH + 3-Amino-2-oxopropyl phosphate + H+  (cytoplasmic)

40. 2-Aminobut-2-enoate + H2O => 2-Oxobutanoate + Ammonia
   2-Aminobut-2-enoate + H2O => 2-Oxobutanoate + Ammonia  (cytoplasmic)

41. 2-Iminobutanoate + H2O <=> 2-Oxobutanoate + Ammonia
   2-Iminobutanoate + H2O <=> 2-Oxobutanoate + Ammonia  (cytoplasmic)

42. (8S)-3',8-Cyclo-7,8-dihydroguanosine 5'-triphosphate + H2O <=> Precursor Z + Diphosphate
   (8S)-3',8-Cyclo-7,8-dihydroguanosine 5'-triphosphate + H2O <=> Diphosphate + Precursor Z  (cytoplasmic)

43. Ammonia + Glyoxylate => H2O + Iminoglycine
   Glyoxylate + Ammonia => Iminoglycine + H2O  (cytoplasmic)

44. L-Histidinol + 2 NAD+ + H2O <=> L-Histidine + 2 NADH + 2 H+
   L-Histidinol + 2 NAD+ + H2O <=> L-Histidine + 2 NADH + 2 H+  (cytoplasmic)

45. Se-Adenosyl-L-selenohomocysteine + H2O => Adenosine + Selenohomocysteine
   Se-Adenosyl-L-selenohomocysteine + H2O => Adenosine + Selenohomocysteine  (cytoplasmic)

46. 2-Dehydropantoate <=> 3-Methyl-2-oxobutanoic acid + Formaldehyde
   2-Dehydropantoate <=> Formaldehyde + 3-Methyl-2-oxobutanoic acid  (cytoplasmic)

47. NADPH + H+ + trans-2,3-Dehydroacyl-[acyl-carrier protein] => NADP+ + Acyl-[acyl-carrier protein]
   NADPH + trans-2,3-Dehydroacyl-[acyl-carrier protein] + H+ => NADP+ + Acyl-[acyl-carrier protein]  (cytoplasmic)

48. Dehydroalanine <=> 2-Iminopropanoate
   Dehydroalanine <=> 2-Iminopropanoate  (cytoplasmic)

49. L-Iditol + NAD+ <=> L-Sorbose + NADH + H+
   L-Iditol + NAD+ <=> L-Sorbose + NADH + H+  (cytoplasmic)

50. 1.0 H2O (cytop) + 1.0 ATP (cytop) + 1.0 Orthophosphate (cytop) => 1.0 ADP (cytop) + 2.0 Orthophosphate (cytop)
   ATP + H2O => Orthophosphate + ADP  (cytoplasmic)

51. N-(5'-Phospho-D-1'-ribulosylformimino)-5-amino-1-(5''-phospho-D-ribosyl)-4-imidazolecarboxamide + Ammonia <=> 1-(5'-Phosphoribosyl)-5-amino-4-imidazolecarboxamide + D-erythro-1-(Imidazol-4-yl)glycerol 3-phosphate + H2O
   N-(5'-Phospho-D-1'-ribulosylformimino)-5-amino-1-(5''-phospho-D-ribosyl)-4-imidazolecarboxamide + Ammonia <=> D-erythro-1-(Imidazol-4-yl)glycerol 3-phosphate + 1-(5'-Phosphoribosyl)-5-amino-4-imidazolecarboxamide + H2O  (cytoplasmic)

52. (2R,3S)-3-Isopropylmalate + NAD+ => 4-Methyl-2-oxopentanoate + CO2 + NADH + H+
   (2R,3S)-3-Isopropylmalate + NAD+ => 4-Methyl-2-oxopentanoate + CO2 + NADH + H+  (cytoplasmic)

53. 1.4 Starch => e-Carbohydrate
   1.4436 Starch => e-Carbohydrate  (cytoplasmic)

54. 2-Aminobut-2-enoate <=> 2-Iminobutanoate
   2-Aminobut-2-enoate <=> 2-Iminobutanoate  (cytoplasmic)

55. 0.2 Phosphatidylglycerol + 0.8 Phosphatidylethanolamine + 0.1 Phosphatidylserine => e-Lipid
   0.083 Phosphatidylserine + 0.832 Phosphatidylethanolamine + 0.224 Phosphatidylglycerol => e-Lipid  (cytoplasmic)

56. 2 Reduced ferredoxin + Thioredoxin disulfide => 2 Oxidized ferredoxin + Thioredoxin + 2 H+
   2 Reduced ferredoxin + Thioredoxin disulfide => 2 Oxidized ferredoxin + Thioredoxin + 2 H+  (cytoplasmic)

57. O-Acetyl-L-serine + Thiosulfate + Thioredoxin + H+ => L-Cysteine + Sulfite + Thioredoxin disulfide + Acetate
   O-Acetyl-L-serine + Thiosulfate + Thioredoxin + H+ => L-Cysteine + Acetate + Sulfite + Thioredoxin disulfide  (cytoplasmic)

58. 1-Hydroxy-2-methyl-2-butenyl 4-diphosphate + H2O + Oxidized flavodoxin <=> 2-C-Methyl-D-erythritol 2,4-cyclodiphosphate + Reduced flavodoxin
   1-Hydroxy-2-methyl-2-butenyl 4-diphosphate + Oxidized flavodoxin + H2O <=> 2-C-Methyl-D-erythritol 2,4-cyclodiphosphate + Reduced flavodoxin  (cytoplasmic)

59. Reduced flavodoxin + NADP+ <=> Oxidized flavodoxin + NADPH + H+
   NADP+ + Reduced flavodoxin <=> NADPH + Oxidized flavodoxin + H+  (cytoplasmic)

60. Undecaprenyl phosphate alpha-L-Ara4N + KDO2-lipid IVA <=> alpha-Kdo-(2->4)-alpha-Kdo-(2->6)-[4-P-L-Ara4N]-lipid IVA + di-trans,poly-cis-Undecaprenyl phosphate
   Undecaprenyl phosphate alpha-L-Ara4N + KDO2-lipid IVA <=> di-trans,poly-cis-Undecaprenyl phosphate + alpha-Kdo-(2->4)-alpha-Kdo-(2->6)-[4-P-L-Ara4N]-lipid IVA  (cytoplasmic)

61. di-trans,poly-cis-Undecaprenyl phosphate + alpha-Kdo-(2->4)-alpha-Kdo-(2->6)-[4-P-L-Ara4N]-lipid A => KDO2-lipid A + Undecaprenyl phosphate alpha-L-Ara4N
   di-trans,poly-cis-Undecaprenyl phosphate + alpha-Kdo-(2->4)-alpha-Kdo-(2->6)-[4-P-L-Ara4N]-lipid A => Undecaprenyl phosphate alpha-L-Ara4N + KDO2-lipid A  (cytoplasmic)

62. 0.2 ADP-L-glycero-beta-D-manno-heptose + 0.2 KDO2-lipid A + 0.3 Undecaprenyl-diphospho-N-acetylmuramoyl-(N-acetylglucosamine)-L-alanyl-D-glutamyl-meso-2,6-diaminopimeloyl-D-alanyl-D-alanine => e-Cell_Wall
   0.1773 ADP-L-glycero-beta-D-manno-heptose + 0.2568 Undecaprenyl-diphospho-N-acetylmuramoyl-(N-acetylglucosamine)-L-alanyl-D-glutamyl-meso-2,6-diaminopimeloyl-D-alanyl-D-alanine + 0.1773 KDO2-lipid A => e-Cell_Wall  (cytoplasmic)

63. S-Adenosyl-L-methionine + Protein glutamate => S-Adenosyl-L-homocysteine + Protein glutamate methyl ester
   Protein glutamate + S-Adenosyl-L-methionine => Protein glutamate methyl ester + S-Adenosyl-L-homocysteine  (cytoplasmic)

64. Protein glutamate methyl ester + H2O => Protein glutamate + Methanol
   Protein glutamate methyl ester + H2O => Protein glutamate + Methanol  (cytoplasmic)

65. Methyl-Co(III) corrinoid protein + CoA + CO2 + Reduced ferredoxin => Acetyl-CoA + Co(I) corrinoid protein + H2O + Oxidized ferredoxin
   CoA + CO2 + Reduced ferredoxin + Methyl-Co(III) corrinoid protein => Oxidized ferredoxin + H2O + Acetyl-CoA + Co(I) corrinoid protein  (cytoplasmic)

66. Acetyl-CoA + Co(I) corrinoid protein + H+ => CO + Methyl-Co(III) corrinoid protein + CoA
   Acetyl-CoA + H+ + Co(I) corrinoid protein => CO + CoA + Methyl-Co(III) corrinoid protein  (cytoplasmic)